Galactose metabolism in Butyrivibrio sp. CAG:318
Subsystem of 1262761.0 (lanl/friendlyNets), a genome-scale metabolic model of Butyrivibrio sp. CAG:318. It holds 10 reactions and 8 genes.
The model file names no subsystems; reactions are grouped by the subsystem or pathway that their identifiers have in BiGG, VMH, KEGG or MetaCyc, so a group may be only a fragment of its pathway.

reaction | equation | compartment | EC | gene rule | PMID
rxn02314_c0: ATP:D-tagatose-6-phosphate 1-phosphotransferase | D-Tagatose 6-phosphate + ATP → D-Tagatose 1,6-biphosphate + ADP + H+ | cytosol | 2.7.1.11, 2.7.1.144, 2.7.1.56 | CDC40173.1 or CDC35892.1 | -
rxn00214_c0: UDPglucose 4-epimerase | UDP-glucose ⇌ UDP-galactose | cytosol | 5.1.3.2 | CDC36543.1 or CDC40043.1 | -
rxn00358_c0: UDP-D-galactopyranose furanomutase | UDP-galactose ⇌ UDP-D-galacto-1,4-furanose | cytosol | 5.4.99.9 | CDC38344.1 | -
rxn00701_c0: UDPglucose:alpha-D-galactose-1-phosphate uridylyltransferase | UDP-glucose + D-Galactose 1-phosphate ⇌ UDP-galactose + Glucose-1-phosphate | cytosol | 2.7.7.12 | CDC40044.1 | -
rxn02596_c0: a-galactosidase (stachyose) | Stachyose + H2O → Galactose + Melitose | cytosol | 3.2.1.22 | CDC36668.1 | -
rxn00817_c0: melibiose galactohydrolase | Melibiose + H2O ⇌ D-Glucose + Galactose | cytosol | 3.2.1.22 | CDC36668.1 | -
rxn00808_c0: ATP:D-galactose 1-phosphotransferase | ATP + Galactose → ADP + H+ + D-Galactose 1-phosphate | cytosol | 2.7.1.6 | CDC40042.1 | -
rxn00355_c0: UTP:alpha-D-galactose-1-phosphate uridylyltransferase | D-Galactose 1-phosphate + UTP → PPi + UDP-galactose | cytosol | 2.7.7.10 | CDC40044.1 | -
rxn00818_c0: Raffinose galactohydrolase | Melitose + H2O → Sucrose + Galactose | cytosol | 3.2.1.22 | CDC36668.1 | -
rxn03838_c0: rxn03838 | Manninotriose + H2O → Galactose + Melibiose | cytosol | 3.2.1.22 | CDC36668.1 | -

Genes: CDC40173.1, CDC35892.1, CDC36543.1, CDC40043.1, CDC38344.1, CDC36668.1, CDC40044.1, CDC40042.1